Arginine and proline metabolism in an organism or community that the file does not name
Subsystem of MEint1363_SEED_model (joshamilton/Hamilton_acI_2017), a genome-scale metabolic model of an organism or community that the file does not name. It holds 8 reactions and 11 genes.
The model file names no subsystems; reactions are grouped by the subsystem or pathway that their identifiers have in BiGG, VMH, KEGG or MetaCyc, so a group may be only a fragment of its pathway.

- L-Proline + NAD <=> H+ + NADH + 1-Pyrroline-5-carboxylate in the cytosol_0. L-Proline:NAD+ 5-oxidoreductase (EC 1.5.1.2), encoded by MEint1363_CDS_1715 or MEint1363_CDS_1419.
- NADP + L-Proline <=> H+ + 1-Pyrroline-5-carboxylate + NADPH in the cytosol_0. L-Proline:NADP+ 5-oxidoreductase (EC 1.5.1.2), encoded by MEint1363_CDS_1715 or MEint1363_CDS_1419.
- H+ + ATP + L-Glutamate <=> L-Glutamyl 5-phosphate + ADP in the cytosol_0. ATP:L-glutamate 5-phosphotransferase (EC 2.7.2.11), encoded by MEint1363_CDS_1165.
- L-Glutamyl 5-phosphate + NADPH => L-Glutamate5-semialdehyde + NADP + Phosphate in the cytosol_0. L-Glutamate-5-semialdehyde:NADP+ 5-oxidoreductase (phosphorylationg) (EC 1.2.1.41), encoded by MEint1363_CDS_1167.
- L-Glutamate5-semialdehyde => H+ + H2O + 1-Pyrroline-5-carboxylate in the cytosol_0. L-glutamate 5-semialdehyde dehydratase (spontaneous), encoded by unknown gene.
- 4-Aminobutanal + NADP + H2O => 2 H+ + GABA + NADPH in the cytosol_0. 4-Aminobutyraldehyde:NAD+ oxidoreductase (EC 1.2.1.3), encoded by MEint1363_CDS_1006 or MEint1363_CDS_996 or MEint1363_CDS_997 or MEint1363_CDS_1005 or MEint1363_CDS_1304.
- 4-Aminobutanal + H2O + NAD => 2 H+ + NADH + GABA in the cytosol_0. 4-aminobutanal:NAD+ 1-oxidoreductase (EC 1.2.1.3), encoded by MEint1363_CDS_1324 or (MEint1363_CDS_1006 or MEint1363_CDS_996 or MEint1363_CDS_997 or MEint1363_CDS_1005 or MEint1363_CDS_1304).
- Ornithine + Carbamoylphosphate => 2 H+ + Phosphate + Citrulline in the cytosol_0. Carbamoyl-phosphate:L-ornithine carbamoyltransferase (EC 2.1.3.3), encoded by MEint1363_CDS_1838.

Genes: MEint1363_CDS_1715, MEint1363_CDS_1419, MEint1363_CDS_1167, MEint1363_CDS_1165, MEint1363_CDS_1006, MEint1363_CDS_996, MEint1363_CDS_997, MEint1363_CDS_1005, MEint1363_CDS_1304, MEint1363_CDS_1324, MEint1363_CDS_1838